Path2Models BMID000000140388: D-Glutamine and D-glutamate metabolism
Organism: Bacillus amyloliquefaciens XH7
7 reactions and 12 genes.
The model assigns no subsystems; reactions are grouped by the KEGG pathway of their KEGG reaction, so a group may be only a fragment of its pathway. Arrows are two-way because the pipeline did not curate directions.

reaction | equation | compartment | EC | gene rule | PMID
MNXR32746_i: L-Glutamine amidohydrolase | H2O + L-glutamine zwitterion <-> NH4(+) + L-glutamate | intracellular | 1.4.1.13, 1.4.7.1, 3.5.1.2, 3.5.1.38, 4.3.3.6, 6.3.5.4, 6.3.5.5 | BAXH7_00236 or BAXH7_01985 or BAXH7_01711 | -
MNXR32818_i: L-glutamate:NAD+ oxidoreductase (deaminating) | H2O + NAD(+) + L-glutamate <-> H(+) + NADH(2-) + NH4(+) + 2-oxoglutarate | intracellular | 1.4.1.2, 1.4.1.3, 1.4.1.4 | BAXH7_01147 or BAXH7_03917 or BAXH7_00931 or BAXH7_01210 or BAXH7_01572 or BAXH7_01573 | -
MNXR33333_i: L-Glutamate:NADP+ oxidoreductase (deaminating) | H2O + NADP(+) + L-glutamate <-> H(+) + NH4(+) + 2-oxoglutarate + NADPH | intracellular | 1.4.1.13, 1.4.1.2, 1.4.1.3, 1.4.1.4 | BAXH7_00931 or BAXH7_01147 or BAXH7_01210 or BAXH7_01572 or BAXH7_01573 or BAXH7_03917 | -
MNXR6613_i: D-Glutamine amidohydrolase | NH4(+) + D-glutamate <-> D-glutamine + H2O | intracellular | 3.5.1.2, 3.5.1.35, 3.5.1.38 | BAXH7_00236 or BAXH7_01985 | -
MNXR31606_i: glutamate racemase | L-glutamate <-> D-glutamate | intracellular | 5.1.1.3 | BAXH7_02854 | -
MNXR5205_i: UDP-N-acetylmuramoyl-L-alanine:D-glutamate ligase(ADP-forming) | H(+) + ADP + phosphate + UDP-N-acetylmuramoyl-L-alanyl-D-glutamate(4-) <-> UDP-N-acetylmuramoyl-L-alaninate(3-) + ATP + D-glutamate | intracellular | 6.3.2.9 | BAXH7_01946 | -
MNXR55986_i: UDP-N-acetylmuramate:L-alanine ligase (ADP-forming) | H(+) + UDP-N-acetylmuramoyl-L-alaninate(3-) + ADP + phosphate <-> ATP + L-alanine zwitterion + UDP-N-acetyl-alpha-D-muramate | intracellular | 6.3.2.8 | BAXH7_03002 | -

Genes: BAXH7_01147, BAXH7_03917, BAXH7_00931, BAXH7_01210, BAXH7_01572, BAXH7_01573, BAXH7_00236, BAXH7_01985, BAXH7_01711, BAXH7_03002, BAXH7_01946, BAXH7_02854